One subsystem of MAGs_co_9042 (ParkinsonLab/ChickenGIT_modeling), a genome-scale metabolic model of an organism or community that the file does not name: 3 reactions and 1 gene.

reaction | equation | compartment | EC | gene rule | PMID
2-Methyl-3-oxopropanoate:NAD+ oxidoreductase (CoA-propanoylating) | NAD + CoA + 3-Oxo-2-methylpropanoate => NADH + CO2 + Propionyl-CoA | cytosol | 1.2.1.27 | MAGs_co_9042_fna4_60698_59274 | -
3-Oxopropanoate:NAD+ oxidoreductase (decarboxylating, CoA-acetylating) | H2O + NAD + CoA + 3-Oxo-2-methylpropanoate => H+ + NADH + Propionyl-CoA + H2CO3 | cytosol | 1.2.1.27 | MAGs_co_9042_fna4_60698_59274 | -
(S)-Methylmalonate semialdehyde:NAD+ oxidoreductase (CoA-propanoylating) | NAD + CoA + (2S)-2-methyl-3-oxopropanoate => NADH + CO2 + Propionyl-CoA | cytosol | 1.2.1.27 | MAGs_co_9042_fna4_60698_59274 | -

Subsystem: L-valine degradation I